Valine, leucine, and isoleucine metabolism in Staphylococcus aureus M0216
Subsystem of AGORA2 Staphylococcus aureus M0216, a genome-scale metabolic model of Staphylococcus aureus M0216, version 2.01. It holds 33 reactions and 26 genes.

1. (S)-2-methylbutanoyl-CoA:enzyme N6-(dihydrolipoyl)lysine S-(2-methylbutanoyl)transferase (2MEBCOADH), EC 2.3.1.168
   2-methylbutanoyl-CoA(4-) + dihydrolipoamide <-> S-(2-Methylbutanoyl)-dihydrolipoamide + Coenzyme A  (cytosol)
   Genes: UGG_RS08880

2. 3-methylbutanoyl-CoA:enzyme N6-(dihydrolipoyl)lysine (3MEBCOADH), EC 2.3.1.168
   dihydrolipoamide + Isovaleryl-CoA <-> S-(2-Methylbutanoyl)-dihydrolipoamide + Coenzyme A  (cytosol)
   Genes: UGG_RS08880

3. LPAMMBT2, EC 1.2.4.4
   2-Methyl-1-hydroxybutyl-TPP + lipoamide <-> S-(2-Methylbutanoyl)-dihydrolipoamide + Thiamine diphosphate  (cytosol)
   Genes: UGG_RS08885 and UGG_RS08890

4. Branched-chain alpha-keto acid dehydrogenase, E1 component, beta subunit (EC 1.2.4.4) (3MOBDC2)
   3-methyl-2-oxobutanoate + proton + Thiamine diphosphate -> 2-Methyl-1-hydroxypropyl-TPP + Carbon dioxide  (cytosol)
   Genes: UGG_RS08885 and UGG_RS08890

5. LPAMMPT, EC 1.2.4.4
   2-Methyl-1-hydroxypropyl-TPP + lipoamide <-> S-(2-Methylpropanoyl)-dihydrolipoamide + Thiamine diphosphate  (cytosol)
   Genes: UGG_RS08890 and UGG_RS08885

6. 2-methylpropanoyl-coa[c]:enzyme N6-(dihydrolipoyl)lysine (DHLCOALT), EC 2.3.1.168
   dihydrolipoamide + isobutyryl-CoA(4-) <-> S-(2-Methylpropanoyl)-dihydrolipoamide + Coenzyme A  (cytosol)
   Genes: UGG_RS08880

7. 3 methyl 2 oxopentanoate decarboxylase (3MOPDC2), EC 1.2.4.4
   3-methyl-2-oxopentanoate + proton + Thiamine diphosphate -> 2-Methyl-1-hydroxybutyl-TPP + Carbon dioxide  (cytosol)
   Genes: UGG_RS08890 and UGG_RS08885

8. 4-methyl-2-oxopentanoate decarboxylase (4MOPDC2), EC 1.2.4.4
   4-methyl-2-oxopentanoate + proton + Thiamine diphosphate -> 3-Methyl-1-hydroxybutyl-TPP + Carbon dioxide  (cytosol)
   Genes: UGG_RS08890 and UGG_RS08885

9. LPAMMBT, EC 1.2.4.4
   3-Methyl-1-hydroxybutyl-TPP + lipoamide <-> S-(3-Methylbutanoyl)-dihydrolipoamide + Thiamine diphosphate  (cytosol)
   Genes: UGG_RS08890 and UGG_RS08885

10. (S)-2-Aceto-2-hydroxybutanoate pyruvate-lyase (carboxylating) (ACHBPL), EC 2.2.1.6
   2-Oxobutanoate + Hydroxy ethyl Thiamin diphosphate <-> (S)-2-Aceto-2-hydroxybutanoate + Thiamine diphosphate  (cytosol)
   Genes: 1158516.3.1539_6.peg or 1158516.3.1540_7.peg

11. (S)-2-Aceto-2-hydroxybutanoate isomerase (2AHBUTI), EC 1.1.1.86, 5.4.99.3
   (S)-2-Aceto-2-hydroxybutanoate <-> (R)-3-Hydroxy-3-methyl-2-oxopentanoate  (cytosol)
   Genes: UGG_RS11760

12. (R)-2,3-Dihydroxy-3-methylpentanoate:NADP+ oxidoreductase (23DHMPO), EC 1.1.1.86
   (R)-2,3-Dihydroxy-3-methylpentanoate + Nicotinamide adenine dinucleotide phosphate <-> (R)-3-Hydroxy-3-methyl-2-oxopentanoate + proton + Nicotinamide adenine dinucleotide phosphate - reduced  (cytosol)
   Genes: UGG_RS11760

13. ketol-acid reductoisomerase (2-Acetolactate) (KARA2), EC 1.1.1.86
   (S)-2-Aceto-2-hydroxybutanoate + proton + Nicotinamide adenine dinucleotide phosphate - reduced <-> (R)-2,3-Dihydroxy-3-methylpentanoate + Nicotinamide adenine dinucleotide phosphate  (cytosol)
   Genes: 1158516.3.1541.peg

14. Dihydroxy-acid dehydratase (2,3-dihydroxy-3-methylpentanoate) (DHAD2), EC 4.2.1.9
   (R)-2,3-Dihydroxy-3-methylpentanoate -> 3-methyl-2-oxopentanoate + Water  (cytosol)
   Genes: 1158516.3.1538.peg

15. Isoleucine Transaminase (ILETA), EC 2.6.1.42
   2-Oxoglutarate + L-isoleucine <-> 3-methyl-2-oxopentanoate + L-glutamate  (cytosol)
   Genes: 1158516.3.38_18.peg

16. Leucine Transaminase (LEUTA), EC 2.6.1.42, 2.6.1.6, 2.6.1.67
   2-Oxoglutarate + L-leucine <-> 4-methyl-2-oxopentanoate + L-glutamate  (cytosol)
   Genes: 1158516.3.38_18.peg

17. Valine Transaminase (VALTA), EC 2.6.1.42, 2.6.1.6
   2-Oxoglutarate + L-valine <-> 3-methyl-2-oxobutanoate + L-glutamate  (cytosol)
   Genes: 1158516.3.38_18.peg

18. 3-methyl-2-oxobutanoate synthase (3MOBS), EC 2.3.3.13, 4.1.3.12
   3-Carboxy-3-hydroxy-4-methylpentanoate + Coenzyme A + proton <-> 3-methyl-2-oxobutanoate + Acetyl-CoA + Water  (cytosol)
   Genes: 1158516.3.1542.peg

19. pyruvatethiamin diphosphate acetaldehydetransferase (ACLS_a), EC 2.2.1.6
   proton + Pyruvate + Thiamine diphosphate -> Carbon dioxide + Hydroxy ethyl Thiamin diphosphate  (cytosol)
   Genes: UGG_RS15880 or (UGG_RS11750 and UGG_RS11755) or UGG_RS12535 or (UGG_RS06790 and UGG_RS06795)

20. 2-Acetolactate pyruvate-lyase (carboxylating) (ACLS_b), EC 2.2.1.6
   (S)-2-Acetolactate + Thiamine diphosphate <-> Hydroxy ethyl Thiamin diphosphate + Pyruvate  (cytosol)
   Genes: 1158516.3.1539_6.peg or 1158516.3.1540_7.peg

21. Lipoamide synthase (LPAMS), EC 1.2.4.1
   S-Acetyldihydrolipoamide + Thiamine diphosphate -> Hydroxy ethyl Thiamin diphosphate + lipoamide  (cytosol)
   Genes: UGG_RS06790 and UGG_RS06795

22. (S)-2-methylbutanoyl-CoA:oxygen 2,3-oxidoreductase (ACOAD20), EC 1.3.8.1
   2 2-methylbutanoyl-CoA(4-) + O2 -> 2 2-methylcrotonoyl-CoA(4-) + 2 Water  (cytosol)
   Genes: UGG_RS12900 or UGG_RS15815

23. dihydroxy-acid dehydratase (2,3-dihydroxy-3-methylbutanoate) (DHAD1), EC 4.2.1.9
   (R)-2,3-Dihydroxy-3-methylbutanoate -> 3-methyl-2-oxobutanoate + Water  (cytosol)
   Genes: 1158516.3.1538.peg

24. 3 hydroxyisobutyrate dehydrogenase (HIBD), EC 1.1.1.31
   3-hydroxy-2-methylpropanoate + Nicotinamide adenine dinucleotide -> 2-methyl-3-oxopropanoate + proton + Nicotinamide adenine dinucleotide - reduced  (cytosol)
   Genes: UGG_RS13205 or UGG_RS16095

25. (2R,3S)-3-methylmalate:NAD+ oxidoreductase (IPMD2)
   D-erythro-3-Methylmalate + Nicotinamide adenine dinucleotide -> 2-Oxobutanoate + Carbon dioxide + Nicotinamide adenine dinucleotide - reduced  (cytosol)
   Genes: 1158516.3.1543.peg

26. 3-isopropylmalate dehydrogenase (EC 1.1.1.85) (IPMDr)
   3-Carboxy-2-hydroxy-4-methylpentanoate + Nicotinamide adenine dinucleotide <-> 3-Carboxy-4-methyl-2-oxopentanoate + proton + Nicotinamide adenine dinucleotide - reduced  (cytosol)
   Genes: 1158516.3.1543.peg

27. 2-Oxo-4-methyl-3-carboxypentanoate decarboxylation (OMCDC), EC 1.1.1.85
   3-Carboxy-4-methyl-2-oxopentanoate + proton -> 4-methyl-2-oxopentanoate + Carbon dioxide  (cytosol)

28. 3-isopropylmalate dehydratase (IPPMIa), EC 4.2.1.33
   3-Carboxy-2-hydroxy-4-methylpentanoate <-> 2-Isopropylmaleate + Water  (cytosol)
   Genes: 1158516.3.1544_15.peg or 1158516.3.1545_16.peg

29. 2-isopropylmalate hydratase (IPPMIb), EC 4.2.1.33
   2-Isopropylmaleate + Water <-> 3-Carboxy-3-hydroxy-4-methylpentanoate  (cytosol)
   Genes: 1158516.3.1544_15.peg or 1158516.3.1545_16.peg

30. ketol-acid reductoisomerase (2,3-dihydroxy-3-methylbutanoate) (KARA1), EC 1.1.1.86
   (R)-2,3-Dihydroxy-3-methylbutanoate + Nicotinamide adenine dinucleotide phosphate <-> (S)-2-Acetolactate + proton + Nicotinamide adenine dinucleotide phosphate - reduced  (cytosol)
   Genes: 1158516.3.1541.peg

31. (S)-2-Acetolactate isomerase (ALACI), EC 5.4.99.3, 1.1.1.86
   (S)-2-Acetolactate <-> 2-Oxo-3-hydroxyisovalerate  (cytosol)
   Genes: 1158516.3.1541.peg

32. ketol-acid reductoisomerase (2,3-dihydroxy-3-methylbutanoate) (KARA3), EC 1.1.1.86
   (R)-2,3-Dihydroxy-3-methylbutanoate + Nicotinamide adenine dinucleotide phosphate <-> 2-Oxo-3-hydroxyisovalerate + proton + Nicotinamide adenine dinucleotide phosphate - reduced  (cytosol)
   Genes: 1158516.3.1541.peg

33. 2-Methylacetyl-CoA thiolase (MACCOAT), EC 2.3.1.16
   2-methylacetoacetyl-CoA(4-) + Coenzyme A -> Acetyl-CoA + Propanoyl-CoA  (cytosol)
   Genes: UGG_RS16090 or UGG_RS16675 or UGG_RS04330